RECON1 (zakandrewking/Theseus): Ubiquinone Biosynthesis
Organism: Homo sapiens
14 reactions and 4 genes.

1. 3-(4-hydroxyphenyl-)lactate formation (34HPLFM), EC 1.1.1.222, 1.1.1.237
   3-(4-Hydroxyphenyl)pyruvate + H+ + NADH → 3-(4-Hydroxyphenyl)lactate + NAD+  (mitochondrion)

2. 4-hydroxycinnamate formation (T4HCINNMFM), EC 4.2.1.-
   3-(4-Hydroxyphenyl)lactate → trans-4-Hydroxycinnamate + H2O  (mitochondrion)

3. p-coumaroyl-CoA formation (COUCOAFm), EC 6.2.1.12
   trans-4-Hydroxycinnamate + ATP + CoA → AMP + p-coumaroyl-CoA + Diphosphate  (mitochondrion)

4. 4-hydroxybenzoyl-CoA formation (4HBZCOAFm)
   CoA + p-coumaroyl-CoA + H2O + NAD+ → 4-hydroxybenoyl-CoA + Acetyl-CoA + H+ + NADH  (mitochondrion)

5. 4-hydroxybenzoate formation (4HBZFm), EC 3.1.2.23
   4-hydroxybenoyl-CoA + H2O → 4-Hydroxybenzoate + CoA + H+  (mitochondrion)

6. Hydroxybenzoate Decaprenyltransferase (HBZOPT10m), EC 2.5.1.39
   4-Hydroxybenzoate + all trans Decaprenyl diphosphate → 3-Decaprenyl-4-hydroxybenzoate + Diphosphate  (mitochondrion)
   Genes: COQ2

7. Hydroxylation of 3-Decaprenyl-4-hydroxybenzoate (NADH) (3DPHBH1)
   3-Decaprenyl-4-hydroxybenzoate + H+ + NADH + O2 → 3-Decaprenyl-4,5-dihdydroxybenzoate + H2O + NAD+  (mitochondrion)

8. dihydroxydecaprenylbenzoate methyltransferase (DHDPBMTm)
   3-Decaprenyl-4,5-dihdydroxybenzoate + S-Adenosyl-L-methionine → 3-Decaprenyl-4-hydroxy-5-methoxybenzoate + S-Adenosyl-L-homocysteine + H+  (mitochondrion)
   Genes: COQ3

9. 3-Decaprenyl-4-hydroxy-5-methoxybenzoate  decarboxylation (DPHMBDCm), EC 4.1.1
   3-Decaprenyl-4-hydroxy-5-methoxybenzoate + H+ → 2-Decaprenyl-6-methoxyphenol + CO2  (mitochondrion)

10. Ubiquinone biosynthesis monooxgenase COQ6 (COQ6m)
   2-Decaprenyl-6-methoxyphenol + O2 → 2-Decaprenyl-6-methoxy-1,4-benzoquinone + H2O  (mitochondrion)
   Genes: COQ6 or COQ6

11. Ubiquinone biosynthesis methyltransferase COQ5 (COQ5m)
   2-Decaprenyl-6-methoxy-1,4-benzoquinone + S-Adenosyl-L-methionine → 2-Decaprenyl-3-methyl-6-methoxy-1,4-benzoquinone + S-Adenosyl-L-homocysteine + H+  (mitochondrion)

12. Ubiquinone biosynthesis COQ7 (COQ7m)
   2-Decaprenyl-3-methyl-6-methoxy-1,4-benzoquinone + H+ + NADPH + O2 → 2-Decaprenyl-3-methyl-5-hydroxy-6-methoxy-1,4-benzoquinone + H2O + NADP+  (mitochondrion)
   Genes: COQ7

13. methyltransferase COQ3 (COQ3m)
   2-Decaprenyl-3-methyl-5-hydroxy-6-methoxy-1,4-benzoquinone + S-Adenosyl-L-methionine → S-Adenosyl-L-homocysteine + H+ + Ubiquinone-10  (mitochondrion)
   Genes: COQ3

14. Hydroxylation of 3-Decaprenyl-4-hydroxybenzoate (NADPH) (3DPHBH2)
   3-Decaprenyl-4-hydroxybenzoate + H+ + NADPH + O2 → 3-Decaprenyl-4,5-dihdydroxybenzoate + H2O + NADP+  (mitochondrion)